# Cardiolipin Biosynthesis CL(13:0/a-15:0/i-16:0/21:0) (SMP0196653)

Organism: Homo sapiens
Category: Metabolite Pathway / Metabolic

## Summary
Cardiolipin (CL) is an important component of the inner mitochondrial membrane where it constitutes about 20% of the total lipid composition. It is essential for the optimal function of numerous enzymes that are involved in mitochondrial energy metabolism (Wikipedia). Cardiolipin biosynthesis occurs mainly in the mitochondria, but there also exists an alternative synthesis route for CDP-diacylglycerol that takes place in the endoplasmic reticulum. This second route may supplement this pathway. All membrane-localized enzymes are coloured dark green in the image. First, dihydroxyacetone phosphate (or glycerone phosphate) from glycolysis is used by the cytosolic enzyme glycerol-3-phosphate dehydrogenase [NAD(+)] to synthesize sn-glycerol 3-phosphate. Second, the mitochondrial outer membrane enzyme glycerol-3-phosphate acyltransferase esterifies an acyl-group to the sn-1 position of sn-glycerol 3-phosphate to form 1-acyl-sn-glycerol 3-phosphate (lysophosphatidic acid or LPA). Third, the enzyme 1-acyl-sn-glycerol-3-phosphate acyltransferase converts LPA into phosphatidic acid (PA or 1,2-diacyl-sn-glycerol 3-phosphate) by esterifying an acyl-group to the sn-2 position of the glycerol backbone. PA is then transferred to the inner mitochondrial membrane to continue cardiolipin synthesis. Fourth, magnesium-dependent phosphatidate cytidylyltransferase catalyzes the conversion of PA into CDP-diacylglycerol. Fifth, CDP-diacylglycerol--glycerol-3-phosphate 3-phosphatidyltransferase synthesizes phosphatidylglycerophosphate (PGP). Sixth, phosphatidylglycerophosphatase and protein-tyrosine phosphatase dephosphorylates PGP to form phosphatidylglycerol (PG). Last, cardiolipin synthase catalyzes the synthesis of cardiolipin by transferring a phosphatidyl group from a second CDP-diacylglycerol to PG. It requires a divalent metal cation cofactor.

## References
PMID 16678169, PMID 21173190, PMID 22409430, PMID 18238778, PMID 24549054, PMID 7772607, PMID 14702039, PMID 17974005